Glycerophospholipid metabolism in Selenomonas ruminantium subsp lactilytica TAM6421
Subsystem of EMBL GEMs Selenomonas ruminantium subsp lactilytica TAM6421, a genome-scale metabolic model of Selenomonas ruminantium subsp lactilytica TAM6421. It holds 86 reactions and 9 genes.
The model file names no subsystems; reactions are grouped by the subsystem or pathway that their identifiers have in BiGG, VMH, KEGG or MetaCyc, so a group may be only a fragment of its pathway.

- 2-Acyl-sn-glycero-3-phosphoglycerol (n-C12:0) + ATP + Dodecanoate (n-C12:0) → AMP + Phosphatidylglycerol (didodecanoyl, n-C12:0) + Diphosphate in the cytosol. 2-acyl-glycerophospho-glycerol acyltransferase (n-C12:0), no gene assigned.
- Dodecanoyl-ACP (n-C12:0ACP) + H+ + Phosphate → Acyl carrier protein + Dodecanoly-phosphate (n-C12:0) in the cytosol. Acyl-(acyl carrier protein):phosphate acyltransferase (C12:0), encoded by WP_014423876.1.
- Dodecanoly-phosphate (n-C12:0) + Glycerol 3-phosphate → 1-dodecanoyl-sn-glycerol 3-phosphate + H+ + Phosphate in the cytosol. Acyl-phosphate:glycerol-3-phosphate acyltransferase (C12:0), encoded by WP_014424165.1.
- 1-dodecanoyl-sn-glycerol 3-phosphate + Dodecanoyl-ACP (n-C12:0ACP) → Acyl carrier protein + 1,2-didodecanoyl-sn-glycerol 3-phosphate in the cytosol. 1-tetradecanoyl-sn-glycerol 3-phosphate O-acyltransferase (n-C12:0) (EC 2.3.1.51), no gene assigned.
- CTP + H+ + 1,2-didodecanoyl-sn-glycerol 3-phosphate → CDP-1,2-didodecanoylglycerol + Diphosphate in the cytosol. CDP-diacylglycerol synthetase (n-C12:0) (EC 2.7.7.41), encoded by WP_014423753.1 or WP_014424755.1.
- CDP-1,2-didodecanoylglycerol + L-Serine → CMP + H+ + Phosphatidylserine (didodecanoyl, n-C12:0) in the cytosol. Phosphatidylserine syntase (n-C12:0) (EC 2.7.8.8), encoded by WP_014425229.1.
- H+ + Phosphatidylserine (didodecanoyl, n-C12:0) → CO2 + Phosphatidylethanolamine (didodecanoyl, n-C12:0) in the cytosol. Phosphatidylserine decarboxylase (n-C12:0) (EC 4.1.1.65), encoded by WP_014425230.1.
- H+ + Myristoyl-ACP (n-C14:0ACP) + Phosphate → Acyl carrier protein + Tetradecanoyl-phosphate (n-C14:0) in the cytosol. Acyl-(acyl carrier protein):phosphate acyltransferase (C14:0), encoded by WP_014423876.1.
- Glycerol 3-phosphate + Tetradecanoyl-phosphate (n-C14:0) → 1-tetradecanoyl-sn-glycerol 3-phosphate + H+ + Phosphate in the cytosol. Acyl-phosphate:glycerol-3-phosphate acyltransferase (C14:0), encoded by WP_014424165.1.
- 1-tetradecanoyl-sn-glycerol 3-phosphate + Myristoyl-ACP (n-C14:0ACP) → Acyl carrier protein + 1,2-ditetradecanoyl-sn-glycerol 3-phosphate in the cytosol. 1-tetradecanoyl-sn-glycerol 3-phosphate O-acyltransferase (n-C14:0) (EC 2.3.1.51), no gene assigned.
- CTP + H+ + 1,2-ditetradecanoyl-sn-glycerol 3-phosphate → CDP-1,2-ditetradecanoylglycerol + Diphosphate in the cytosol. CDP-diacylglycerol synthetase (n-C14:0) (EC 2.7.7.41), encoded by WP_014423753.1 or WP_014424755.1.
- CDP-1,2-ditetradecanoylglycerol + L-Serine → CMP + H+ + Phosphatidylserine (ditetradecanoyl, n-C14:0) in the cytosol. Phosphatidylserine syntase (n-C14:0), encoded by WP_014425229.1.
- H+ + Phosphatidylserine (ditetradecanoyl, n-C14:0) → CO2 + Phosphatidylethanolamine (ditetradecanoyl, n-C14:0) in the cytosol. Phosphatidylserine decarboxylase (n-C14:0), encoded by WP_014425230.1.
- H2O + Tetradecanoyl-phosphate (n-C14:0) → 2 H+ + Phosphate + Tetradecanoate (n-C14:0) in the cytosol. Acylphosphatase (C14:0), encoded by WP_014424675.1.
- 2-Acyl-sn-glycero-3-phosphoglycerol (n-C14:0) + ATP + Tetradecanoate (n-C14:0) → AMP + Phosphatidylglycerol (ditetradecanoyl, n-C14:0) + Diphosphate in the cytosol. 2-acyl-glycerophospho-glycerol acyltransferase (n-C14:0), no gene assigned.
- H+ + Phosphate + Cis-tetradec-7-enoyl-[acyl-carrier protein] (n-C14:1) → Acyl carrier protein + Tetradecanoyl-phosphate (n-C14:1) in the cytosol. Acyl-(acyl carrier protein):phosphate acyltransferase (C14:1), encoded by WP_014423876.1.
- Glycerol 3-phosphate + Tetradecanoyl-phosphate (n-C14:1) → 1-tetradec-7-enoyl-sn-glycerol 3-phosphate + H+ + Phosphate in the cytosol. Acyl-phosphate:glycerol-3-phosphate acyltransferase (C14:1), encoded by WP_014424165.1.
- 1-tetradec-7-enoyl-sn-glycerol 3-phosphate + Cis-tetradec-7-enoyl-[acyl-carrier protein] (n-C14:1) → Acyl carrier protein + 1,2-ditetradec-7-enoyl-sn-glycerol 3-phosphate in the cytosol. 1-tetradec-7-enoyl-sn-glycerol 3-phosphate O-acyltransferase (n-C14:1) (EC 2.3.1.51), no gene assigned.
- CTP + H+ + 1,2-ditetradec-7-enoyl-sn-glycerol 3-phosphate → CDP-1,2-ditetradec-7-enoylglycerol + Diphosphate in the cytosol. CDP-diacylglycerol synthetase (n-C14:1) (EC 2.7.7.41), encoded by WP_014423753.1.
- CDP-1,2-ditetradec-7-enoylglycerol + L-Serine → CMP + H+ + Phosphatidylserine (ditetradec-7-enoyl, n-C14:1) in the cytosol. Phosphatidylserine syntase (n-C14:1), encoded by WP_014425229.1.
- H+ + Phosphatidylserine (ditetradec-7-enoyl, n-C14:1) → CO2 + Phosphatidylethanolamine (ditetradec-7-enoyl, n-C14:1) in the cytosol. Phosphatidylserine decarboxylase (n-C14:1), encoded by WP_014425230.1.
- H+ + Palmitoyl-ACP (n-C16:0ACP) + Phosphate → Acyl carrier protein + Hexadecanoyl-phosphate (n-C16:0) in the cytosol. Acyl-(acyl carrier protein):phosphate acyltransferase (C16:0), encoded by WP_014423876.1.
- Glycerol 3-phosphate + Hexadecanoyl-phosphate (n-C16:0) → 1-hexadecanoyl-sn-glycerol 3-phosphate + H+ + Phosphate in the cytosol. Acyl-phosphate:glycerol-3-phosphate acyltransferase (C16:0), encoded by WP_014424165.1.
- 1-hexadecanoyl-sn-glycerol 3-phosphate + Palmitoyl-ACP (n-C16:0ACP) → Acyl carrier protein + 1,2-dihexadecanoyl-sn-glycerol 3-phosphate in the cytosol. 1-hexadecanoyl-sn-glycerol 3-phosphate O-acyltransferase (n-C16:0) (EC 2.3.1.51), encoded by WP_014425078.1.
- CTP + H+ + 1,2-dihexadecanoyl-sn-glycerol 3-phosphate → CDP-1,2-dihexadecanoylglycerol + Diphosphate in the cytosol. CDP-diacylglycerol synthetase (n-C16:0) (EC 2.7.7.41), encoded by WP_014423753.1 or WP_014424755.1.
- CDP-1,2-dihexadecanoylglycerol + L-Serine → CMP + H+ + Phosphatidylserine (dihexadecanoyl, n-C16:0) in the cytosol. Phosphatidylserine syntase (n-C16:0) (EC 2.7.8.8), encoded by WP_014425229.1.
- H+ + Phosphatidylserine (dihexadecanoyl, n-C16:0) → CO2 + Phosphatidylethanolamine (dihexadecanoyl, n-C16:0) in the cytosol. Phosphatidylserine decarboxylase (n-C16:0) (EC 4.1.1.65), encoded by WP_014425230.1.
- H2O + Hexadecanoyl-phosphate (n-C16:0) → 2 H+ + Hexadecanoate (n-C16:0) + Phosphate in the cytosol. Acylphosphatase (C16:0), encoded by WP_014424675.1.
- 2-Acyl-sn-glycero-3-phosphoglycerol (n-C16:0) + ATP + Hexadecanoate (n-C16:0) → AMP + Phosphatidylglycerol (dihexadecanoyl, n-C16:0) + Diphosphate in the cytosol. 2-acyl-glycerophospho-glycerol acyltransferase (n-C16:0), no gene assigned.
- H+ + Cis-hexadec-9-enoyl-[acyl-carrier protein] (n-C16:1) + Phosphate → Acyl carrier protein + Hexadecanoyl-phosphate (n-C16:1) in the cytosol. Acyl-(acyl carrier protein):phosphate acyltransferase (C16:1), encoded by WP_014423876.1.
- Glycerol 3-phosphate + Hexadecanoyl-phosphate (n-C16:1) → 1-hexadec-9-enoyl-sn-glycerol 3-phosphate + H+ + Phosphate in the cytosol. Acyl-phosphate:glycerol-3-phosphate acyltransferase (C16:1), encoded by WP_014424165.1.
- 1-hexadec-9-enoyl-sn-glycerol 3-phosphate + Cis-hexadec-9-enoyl-[acyl-carrier protein] (n-C16:1) → Acyl carrier protein + 1,2-dihexadec-9-enoyl-sn-glycerol 3-phosphate in the cytosol. 1-hexadec-7-enoyl-sn-glycerol 3-phosphate O-acyltransferase (n-C16:1) (EC 2.3.1.51), encoded by WP_014425078.1.
- CTP + H+ + 1,2-dihexadec-9-enoyl-sn-glycerol 3-phosphate → CDP-1,2-dihexadec-9-enoylglycerol + Diphosphate in the cytosol. CDP-diacylglycerol synthetase (n-C16:1) (EC 2.7.7.41), encoded by WP_014423753.1 or WP_014424755.1.
- CDP-1,2-dihexadec-9-enoylglycerol + L-Serine → CMP + H+ + Phosphatidylserine (dihexadec-9-enoyl, n-C16:1) in the cytosol. Phosphatidylserine syntase (n-C16:1) (EC 2.7.8.8), encoded by WP_014425229.1.
- H+ + Phosphatidylserine (dihexadec-9-enoyl, n-C16:1) → CO2 + Phosphatidylethanolamine (dihexadec-9enoyl, n-C16:1) in the cytosol. Phosphatidylserine decarboxylase (n-C16:1) (EC 4.1.1.65), encoded by WP_014425230.1.
- H2O + Hexadecanoyl-phosphate (n-C16:1) → 2 H+ + Hexadecenoate (n-C16:1) + Phosphate in the cytosol. Acylphosphatase (C16:1), encoded by WP_014424675.1.
- H+ + Octadecanoyl-ACP (n-C18:0ACP) + Phosphate → Acyl carrier protein + Octadecanoyl-phosphate (n-C18:0) in the cytosol. Acyl-(acyl carrier protein):phosphate acyltransferase (C18:0), encoded by WP_014423876.1.
- Glycerol 3-phosphate + Octadecanoyl-phosphate (n-C18:0) → 1-octadecanoyl-sn-glycerol 3-phosphate + H+ + Phosphate in the cytosol. Acyl-phosphate:glycerol-3-phosphate acyltransferase (C18:0), encoded by WP_014424165.1.
- 1-octadecanoyl-sn-glycerol 3-phosphate + Octadecanoyl-ACP (n-C18:0ACP) → Acyl carrier protein + 1,2-dioctadecanoyl-sn-glycerol 3-phosphate in the cytosol. 1-octadecanoyl-sn-glycerol 3-phosphate O-acyltransferase (n-C18:0) (EC 2.3.1.51), encoded by WP_014425078.1.
- CTP + H+ + 1,2-dioctadecanoyl-sn-glycerol 3-phosphate → CDP-1,2-dioctadecanoylglycerol + Diphosphate in the cytosol. CDP-diacylglycerol synthetase (n-C18:0) (EC 2.7.7.41), encoded by WP_014423753.1 or WP_014424755.1.
- CDP-1,2-dioctadecanoylglycerol + L-Serine → CMP + H+ + Phosphatidylserine (dioctadecanoyl, n-C18:0) in the cytosol. Phosphatidylserine syntase (n-C18:0) (EC 2.7.8.8), encoded by WP_014425229.1.
- H+ + Phosphatidylserine (dioctadecanoyl, n-C18:0) → CO2 + Phosphatidylethanolamine (dioctadecanoyl, n-C18:0) in the cytosol. Phosphatidylserine decarboxylase (n-C18:0) (EC 4.1.1.65), encoded by WP_014425230.1.
- H+ + Cis-octadec-11-enoyl-[acyl-carrier protein] (n-C18:1) + Phosphate → Acyl carrier protein + Octadecanoyl-phosphate (n-C18:1) in the cytosol. Acyl-(acyl carrier protein):phosphate acyltransferase (C18:1), encoded by WP_014423876.1.
- Glycerol 3-phosphate + Octadecanoyl-phosphate (n-C18:1) → 1-octadec-11-enoyl-sn-glycerol 3-phosphate + H+ + Phosphate in the cytosol. Acyl-phosphate:glycerol-3-phosphate acyltransferase (C18:1), encoded by WP_014424165.1.
- 1-octadec-11-enoyl-sn-glycerol 3-phosphate + Cis-octadec-11-enoyl-[acyl-carrier protein] (n-C18:1) → Acyl carrier protein + 1,2-dioctadec-11-enoyl-sn-glycerol 3-phosphate in the cytosol. 1-octadec-7-enoyl-sn-glycerol 3-phosphate O-acyltransferase (n-C18:1) (EC 2.3.1.51), encoded by WP_014425078.1.
- CTP + H+ + 1,2-dioctadec-11-enoyl-sn-glycerol 3-phosphate → CDP-1,2-dioctadec-11-enoylglycerol + Diphosphate in the cytosol. CDP-diacylglycerol synthetase (n-C18:1) (EC 2.7.7.41), encoded by WP_014423753.1 or WP_014424755.1.
- CDP-1,2-dioctadec-11-enoylglycerol + L-Serine → CMP + H+ + Phosphatidylserine (dioctadec-11-enoyl, n-C18:1) in the cytosol. Phosphatidylserine syntase (n-C18:1) (EC 2.7.8.8), encoded by WP_014425229.1.
- H+ + Phosphatidylserine (dioctadec-11-enoyl, n-C18:1) → CO2 + Phosphatidylethanolamine (dioctadec-11-enoyl, n-C18:1) in the cytosol. Phosphatidylserine decarboxylase (n-C18:1) (EC 4.1.1.65), encoded by WP_014425230.1.
- H2O + Octadecanoyl-phosphate (n-C18:1) → 2 H+ + Octadecenoate (n-C18:1) + Phosphate in the cytosol. Acylphosphatase (C18:1), encoded by WP_014424675.1.
- 1,2-Diacyl-sn-glycerol (dihexadec-9-enoyl, n-C16:1) + ATP → ADP + H+ + 1,2-dihexadec-9-enoyl-sn-glycerol 3-phosphate in the cytosol. Diacylglycerol kinase (n-C16:1), no gene assigned.
- 2-Acyl-sn-glycero-3-phosphoethanolamine (n-C14:1) + H2O → Sn-Glycero-3-phosphoethanolamine + H+ + Tetradecenoate (n-C14:1) in the cytosol. Lysophospholipase L2 (2-acylglycerophosphoethanolamine, n-C14:1), no gene assigned.
- Sn-Glycero-3-phosphoethanolamine + H2O → Ethanolamine + Glycerol 3-phosphate + H+ in the cytosol. Glycerophosphodiester phosphodiesterase (Glycerophosphoethanolamine) (EC 3.1.4.46), no gene assigned.
- Glycerol 3-phosphate + Palmitoyl-ACP (n-C16:0ACP) → 1-hexadecanoyl-sn-glycerol 3-phosphate + Acyl carrier protein in the cytosol. Glycerol-3-phosphate acyltransferase (C16:0) (EC 2.3.1.15), encoded by WP_014424165.1.
- Glycerol 3-phosphate + Cis-hexadec-9-enoyl-[acyl-carrier protein] (n-C16:1) → 1-hexadec-9-enoyl-sn-glycerol 3-phosphate + Acyl carrier protein in the cytosol. Glycerol-3-phosphate acyltransferase (C16:1) (EC 2.3.1.15), encoded by WP_014424165.1.
- Glycerol 3-phosphate + Octadecanoyl-ACP (n-C18:0ACP) → 1-octadecanoyl-sn-glycerol 3-phosphate + Acyl carrier protein in the cytosol. Glycerol-3-phosphate acyltransferase (C18:0) (EC 2.3.1.15), encoded by WP_014424165.1.
- Glycerol 3-phosphate + Cis-octadec-11-enoyl-[acyl-carrier protein] (n-C18:1) → 1-octadec-11-enoyl-sn-glycerol 3-phosphate + Acyl carrier protein in the cytosol. Glycerol-3-phosphate acyltransferase (C18:1) (EC 2.3.1.15), encoded by WP_014424165.1.
- Glycerol 3-phosphate + Nicotinamide adenine dinucleotide ⇌ Dihydroxyacetone phosphate + H+ + Nicotinamide adenine dinucleotide - reduced in the cytosol. Glycerol-3-phosphate dehydrogenase (NAD) (EC 1.1.1.94), encoded by WP_014425540.1.
- 2-Acyl-sn-glycero-3-phosphoglycerol (n-C14:1) + ATP + Tetradecenoate (n-C14:1) → AMP + Phosphatidylglycerol (ditetradec-7-enoyl, n-C14:1) + Diphosphate in the cytosol. 2-acyl-glycerophospho-glycerol acyltransferase (n-C14:1), no gene assigned.
- H2O + Phosphatidylethanolamine (ditetradec-7-enoyl, n-C14:1) → 2-Acyl-sn-glycero-3-phosphoethanolamine (n-C14:1) + H+ + Tetradecenoate (n-C14:1) in the periplasm. Phospholipase A1 (phosphatidylethanolamine, n-C14:1) (periplasm), no gene assigned.
- H2O + Phosphatidylglycerol (didodecanoyl, n-C12:0) → 2-Acyl-sn-glycero-3-phosphoglycerol (n-C12:0) + Dodecanoate (n-C12:0) + H+ in the periplasm. Phospholipase A1 (phosphatidylglycerol, n-C12:0) (periplasm), no gene assigned.
- H2O + Phosphatidylglycerol (ditetradecanoyl, n-C14:0) → 2-Acyl-sn-glycero-3-phosphoglycerol (n-C14:0) + H+ + Tetradecanoate (n-C14:0) in the periplasm. Phospholipase A1 (phosphatidylglycerol, n-C14:0) (periplasm), no gene assigned.
- H2O + Phosphatidylglycerol (ditetradec-7-enoyl, n-C14:1) → 2-Acyl-sn-glycero-3-phosphoglycerol (n-C14:1) + H+ + Tetradecenoate (n-C14:1) in the periplasm. Phospholipase A1 (phosphatidylglycerol, n-C14:1) (periplasm), no gene assigned.
- H2O + Phosphatidylglycerol (dihexadecanoyl, n-C16:0) → 2-Acyl-sn-glycero-3-phosphoglycerol (n-C16:0) + H+ + Hexadecanoate (n-C16:0) in the periplasm. Phospholipase A1 (phosphatidylglycerol, n-C16:0) (periplasm), no gene assigned.
- H2O + 1,2-didodecanoyl-sn-glycerol 3-phosphate → 1-dodecanoyl-sn-glycerol 3-phosphate + Dodecanoate (n-C12:0) + H+ in the periplasm. Phospholipase A2 (phosphatidate, n-C12:0) (periplasm) (EC 3.1.1.4), no gene assigned.
- 1-dodecanoyl-sn-glycerol 3-phosphate + H2O → Dodecanoate (n-C12:0) + Glycerol 3-phosphate + H+ in the periplasm. Lysophospholipase L1 (2-acylglycerophosphotidate, n-C12:0) (periplasm) (EC 3.1.1.5), no gene assigned.
- H2O + 1,2-ditetradec-7-enoyl-sn-glycerol 3-phosphate → 1-tetradec-7-enoyl-sn-glycerol 3-phosphate + H+ + Tetradecenoate (n-C14:1) in the periplasm. Phospholipase A2 (phosphatidate, n-C14:1) (periplasm) (EC 3.1.1.4), no gene assigned.
- 1-tetradec-7-enoyl-sn-glycerol 3-phosphate + H2O → Glycerol 3-phosphate + H+ + Tetradecenoate (n-C14:1) in the periplasm. Lysophospholipase L1 (2-acylglycerophosphotidate, n-C14:1) (periplasm) (EC 3.1.1.5), no gene assigned.
- H2O + 1,2-dihexadecanoyl-sn-glycerol 3-phosphate → 1-hexadecanoyl-sn-glycerol 3-phosphate + H+ + Hexadecanoate (n-C16:0) in the periplasm. Phospholipase A2 (phosphatidate, n-C16:0) (periplasm) (EC 3.1.1.4), no gene assigned.
- 1-hexadecanoyl-sn-glycerol 3-phosphate + H2O → Glycerol 3-phosphate + H+ + Hexadecanoate (n-C16:0) in the periplasm. Lysophospholipase L1 (2-acylglycerophosphotidate, n-C16:0) (periplasm) (EC 3.1.1.5), no gene assigned.
- H2O + 1,2-dihexadec-9-enoyl-sn-glycerol 3-phosphate → 1-hexadec-9-enoyl-sn-glycerol 3-phosphate + H+ + Hexadecenoate (n-C16:1) in the periplasm. Phospholipase A2 (phosphatidate, n-C16:1) (periplasm), no gene assigned.
- 1-hexadec-9-enoyl-sn-glycerol 3-phosphate + H2O → Glycerol 3-phosphate + H+ + Hexadecenoate (n-C16:1) in the periplasm. Lysophospholipase L1 (2-acylglycerophosphotidate, n-C16:1) (periplasm), no gene assigned.
- H2O + 1,2-dioctadecanoyl-sn-glycerol 3-phosphate → 1-octadecanoyl-sn-glycerol 3-phosphate + H+ + Octadecanoate (n-C18:0) in the periplasm. Phospholipase A2 (phosphatidate, n-C18:0) (periplasm) (EC 3.1.1.4), no gene assigned.
- 1-octadecanoyl-sn-glycerol 3-phosphate + H2O → Glycerol 3-phosphate + H+ + Octadecanoate (n-C18:0) in the periplasm. Lysophospholipase L1 (2-acylglycerophosphotidate, n-C18:0) (periplasm) (EC 3.1.1.5), no gene assigned.
- H2O + 1,2-dioctadec-11-enoyl-sn-glycerol 3-phosphate → 1-octadec-11-enoyl-sn-glycerol 3-phosphate + H+ + Octadecenoate (n-C18:1) in the periplasm. Phospholipase A2 (phosphatidate, n-C18:1) (periplasm), no gene assigned.
- 1-octadec-11-enoyl-sn-glycerol 3-phosphate + H2O → Glycerol 3-phosphate + H+ + Octadecenoate (n-C18:1) in the periplasm. Lysophospholipase L1 (2-acylglycerophosphotidate, n-C18:1) (periplasm), no gene assigned.
- H2O + Phosphatidylethanolamine (didodecanoyl, n-C12:0) → 1-Acyl-sn-glycero-3-phosphoethanolamine (n-C12:0) + Dodecanoate (n-C12:0) + H+ in the periplasm. Phospholipase A2 (phosphatidylethanolamine, n-C12:0) (periplasm), no gene assigned.
- 1-Acyl-sn-glycero-3-phosphoethanolamine (n-C12:0) + H2O → Dodecanoate (n-C12:0) + Sn-Glycero-3-phosphoethanolamine + H+ in the periplasm. Lysophospholipase L1 (2-acylglycerophosphoethanolamine, n-C12:0) (periplasm), no gene assigned.
- H2O + Phosphatidylethanolamine (ditetradecanoyl, n-C14:0) → 1-Acyl-sn-glycero-3-phosphoethanolamine (n-C14:0) + H+ + Tetradecanoate (n-C14:0) in the periplasm. Phospholipase A2 (phosphatidylethanolamine, n-C14:0) (periplasm), no gene assigned.
- 1-Acyl-sn-glycero-3-phosphoethanolamine (n-C14:0) + H2O → Sn-Glycero-3-phosphoethanolamine + H+ + Tetradecanoate (n-C14:0) in the periplasm. Lysophospholipase L1 (2-acylglycerophosphoethanolamine, n-C14:0) (periplasm), no gene assigned.
- H2O + Phosphatidylethanolamine (dihexadecanoyl, n-C16:0) → 1-Acyl-sn-glycero-3-phosphoethanolamine (n-C16:0) + H+ + Hexadecanoate (n-C16:0) in the periplasm. Phospholipase A2 (phosphatidylethanolamine, n-C16:0) (periplasm), no gene assigned.
- 1-Acyl-sn-glycero-3-phosphoethanolamine (n-C16:0) + H2O → Sn-Glycero-3-phosphoethanolamine + H+ + Hexadecanoate (n-C16:0) in the periplasm. Lysophospholipase L1 (2-acylglycerophosphoethanolamine, n-C16:0) (periplasm), no gene assigned.
- H2O + Phosphatidylethanolamine (dioctadecanoyl, n-C18:0) → 1-Acyl-sn-glycero-3-phosphoethanolamine (n-C18:0) + H+ + Octadecanoate (n-C18:0) in the periplasm. Phospholipase A2 (phosphatidylethanolamine, n-C18:0) (periplasm), no gene assigned.
- 1-Acyl-sn-glycero-3-phosphoethanolamine (n-C18:0) + H2O → Sn-Glycero-3-phosphoethanolamine + H+ + Octadecanoate (n-C18:0) in the periplasm. Lysophospholipase L1 (2-acylglycerophosphoethanolamine, n-C18:0) (periplasm), no gene assigned.
- H2O + Phosphatidylethanolamine (dioctadec-11-enoyl, n-C18:1) → 1-Acyl-sn-glycero-3-phosphoethanolamine (n-C18:1) + H+ + Octadecenoate (n-C18:1) in the periplasm. Phospholipase A2 (phosphatidylethanolamine, n-C18:1) (periplasm), no gene assigned.
- 1-Acyl-sn-glycero-3-phosphoethanolamine (n-C18:1) + H2O → Sn-Glycero-3-phosphoethanolamine + H+ + Octadecenoate (n-C18:1) in the periplasm. Lysophospholipase L1 (2-acylglycerophosphoethanolamine, n-C18:1) (periplasm), no gene assigned.
- 5 H+ + 3 Nicotinamide adenine dinucleotide - reduced + Sulfite → 3 H2O + Hydrogen sulfide + 3 Nicotinamide adenine dinucleotide in the cytosol. Sulfite reductase, no gene assigned.